Toluene degradation in Prevotella bivia DSM 20514
Subsystem of 868129.3 (emmamglass/ProbioticsAndWomensHealth), a genome-scale metabolic model of Prevotella bivia DSM 20514. It holds 4 reactions and 3 genes.
The model file names no subsystems; reactions are grouped by the subsystem or pathway that their identifiers have in BiGG, VMH, KEGG or MetaCyc, so a group may be only a fragment of its pathway.
Gene identifiers with a prefix, such as mtai:Mtai_v1c03880, appear to be sequence matches in KEGG and can belong to other species.

1. Dienelactone Hydrolase, EC 3.1.1.45
   2-Chloro-5-methyl-cis-dienelactone + H2O <=> 2-Chloro-5-methylmaleylacetate + H+  (cytosol)
   Genes: mtai:Mtai_v1c03880 or thc:TCCBUS3UF1_17280

2. Dienelactone Hydrolase, EC 3.1.1.45
   3-Chloro-2-methylmaleylacetate + H+ => 3-Chloro-2-methyldienelactone + H2O  (cytosol)
   Genes: mtai:Mtai_v1c03880 or thc:TCCBUS3UF1_17280

3. Toluene,NADPH:oxogen oxidoreductase (2-hydroxylating), EC 1.14.13.7
   Toluol + NADPH + O2 + H+ => o-Cresol + H2O + NADP  (cytosol)
   Genes: psyg:AK825_07395

4. o-Cresol,NADPH:oxogen oxidoreductase (2-hydroxylating), EC 1.14.13.7
   NADPH + O2 + H+ + o-Cresol => H2O + NADP + 3-Methylcatechol  (cytosol)
   Genes: psyg:AK825_07395